One subsystem of TBhypo3838 (celawson87/reverseEcology), a genome-scale metabolic model of an organism or community that the file does not name: 8 reactions and 6 genes.
The model file names no subsystems; reactions are grouped by the subsystem or pathway that their identifiers have in BiGG, VMH, KEGG or MetaCyc, so a group may be only a fragment of its pathway.

1. serine O-acetyltransferase, EC 2.3.1.30
   L-Serine + Acetyl-CoA → CoA + O-Acetyl-L-serine  (cytosol)
   Genes: TBhypo3838_CDS_781

2. O3-Acetyl-L-serine acetate-lyase (adding hydrogen sulfide), EC 2.5.1.47, 2.5.1.65
   O-Acetyl-L-serine + H2S → H+ + L-Cysteine + Acetate  (cytosol)
   Genes: TBhypo3838_CDS_782

3. Acetyl-CoA:L-homoserine O-acetyltransferase, EC 2.3.1.31
   Acetyl-CoA + L-Homoserine → CoA + O-Acetyl-L-homoserine  (cytosol)
   Genes: TBhypo3838_CDS_896

4. O-Acetyl-L-homoserine acetate-lyase (adding methanethiol)
   trdrd + O-Acetyl-L-homoserine + H2S2O3 → Sulfite + Acetate + trdox + Homocysteine  (cytosol)
   Genes: TBhypo3838_CDS_895

5. 5-Methyltetrahydrofolate:L-homocysteine S-methyltransferase, EC 2.1.1.13
   Homocysteine + 5-Methyltetrahydrofolate ⇌ L-Methionine + Tetrahydrofolate  (cytosol)
   Genes: TBhypo3838_CDS_707

6. S-Adenosyl-L-homocysteine hydrolase, EC 3.3.1.1
   H2O + S-Adenosyl-homocysteine ⇌ Adenosine + Homocysteine  (cytosol)
   Genes: TBhypo3838_CDS_873

7. O-Acetyl-L-homoserine acetate-lyase (adding methanethiol), EC 2.5.1.49, 4.2.99.10
   O-Acetyl-L-homoserine + H2S → Homocysteine + H+ + Acetate  (cytosol)
   Genes: TBhypo3838_CDS_895

8. O-Succinyl-L-homoserine succinate-lyase (adding cysteine), EC 2.5.1.-, 2.5.1.48
   O-Succinyl-L-homoserine + H2S → H+ + Succinate + Homocysteine  (cytosol)
   Genes: TBhypo3838_CDS_895

Genes: TBhypo3838_CDS_895, TBhypo3838_CDS_782, TBhypo3838_CDS_707, TBhypo3838_CDS_781, TBhypo3838_CDS_896, TBhypo3838_CDS_873

Subsystem: Cysteine and methionine metabolism